One subsystem of SRR9274842.asm1 (Gibbons-Lab/2021_microbiome_course_data), a genome-scale metabolic model of an organism or community that the file does not name: 220 reactions and 74 genes (part 1 of 2).
The model file names no subsystems; reactions are grouped by the subsystem or pathway that their identifiers have in BiGG, VMH, KEGG or MetaCyc, so a group may be only a fragment of its pathway.

1. 1,2 diacylglycerol transport via flipping (periplasm to cytoplasm, n-C12:0)
   1,2-Diacyl-sn-glycerol (didodecanoyl, n-C12:0) [periplasm] -> 1,2-Diacyl-sn-glycerol (didodecanoyl, n-C12:0) [cytosol]

2. 1,2 diacylglycerol transport via flipping (periplasm to cytoplasm, n-C14:0)
   1,2-Diacyl-sn-glycerol (ditetradecanoyl, n-C14:0) [periplasm] -> 1,2-Diacyl-sn-glycerol (ditetradecanoyl, n-C14:0) [cytosol]

3. 1,2 diacylglycerol transport via flipping (periplasm to cytoplasm, n-C14:1)
   1,2-Diacyl-sn-glycerol (ditetradec-7-enoyl, n-C14:1) [periplasm] -> 1,2-Diacyl-sn-glycerol (ditetradec-7-enoyl, n-C14:1) [cytosol]

4. 1,2 diacylglycerol transport via flipping (periplasm to cytoplasm, n-C16:0)
   1,2-Diacyl-sn-glycerol (dihexadecanoyl, n-C16:0) [periplasm] -> 1,2-Diacyl-sn-glycerol (dihexadecanoyl, n-C16:0) [cytosol]

5. 1,2 diacylglycerol transport via flipping (periplasm to cytoplasm, n-C16:1)
   1,2-Diacyl-sn-glycerol (dihexadec-9-enoyl, n-C16:1) [periplasm] -> 1,2-Diacyl-sn-glycerol (dihexadec-9-enoyl, n-C16:1) [cytosol]

6. 1,2 diacylglycerol transport via flipping (periplasm to cytoplasm, n-C18:0)
   1,2-Diacyl-sn-glycerol (dioctadecanoyl, n-C18:0) [periplasm] -> 1,2-Diacyl-sn-glycerol (dioctadecanoyl, n-C18:0) [cytosol]

7. 1,2 diacylglycerol transport via flipping (periplasm to cytoplasm, n-C18:1)
   1,2-Diacyl-sn-glycerol (dioctadec-11-enoyl, n-C18:1) [periplasm] -> 1,2-Diacyl-sn-glycerol (dioctadec-11-enoyl, n-C18:1) [cytosol]

8. 2 5 diketo D gluconate transport via proton symport  reversible  periplasm
   2,5-diketo-D-gluconate [periplasm] + H+ [periplasm] -> 2,5-diketo-D-gluconate [cytosol] + H+ [cytosol]

9. 2-Acyl-sn-glycero-3-phosphatidate (n-C14:1) transporter via facilitated diffusion (periplasm)
   2-tetradec-7-enoyl-sn-glycerol 3-phosphate [periplasm] -> 2-tetradec-7-enoyl-sn-glycerol 3-phosphate [cytosol]

10. 2-Acyl-sn-glycero-3-phosphoethanolamine (n-C12:0) transporter via facilitated diffusion (periplasm)
   2-Acyl-sn-glycero-3-phosphoethanolamine (n-C12:0) [periplasm] -> 2-Acyl-sn-glycero-3-phosphoethanolamine (n-C12:0) [cytosol]

11. 2-Acyl-sn-glycero-3-phosphoethanolamine (n-C14:0) transporter via facilitated diffusion (periplasm)
   2-Acyl-sn-glycero-3-phosphoethanolamine (n-C14:0) [periplasm] -> 2-Acyl-sn-glycero-3-phosphoethanolamine (n-C14:0) [cytosol]

12. 2-Acyl-sn-glycero-3-phosphoethanolamine (n-C14:1) transporter via facilitated diffusion (periplasm)
   2-Acyl-sn-glycero-3-phosphoethanolamine (n-C14:1) [periplasm] -> 2-Acyl-sn-glycero-3-phosphoethanolamine (n-C14:1) [cytosol]

13. 2-Acyl-sn-glycero-3-phosphoethanolamine (n-C16:1) transporter via facilitated diffusion (periplasm)
   2-Acyl-sn-glycero-3-phosphoethanolamine (n-C16:1) [periplasm] -> 2-Acyl-sn-glycero-3-phosphoethanolamine (n-C16:1) [cytosol]

14. 2-Acyl-sn-glycero-3-phosphoethanolamine (n-C18:1) transporter via facilitated diffusion (periplasm)
   2-Acyl-sn-glycero-3-phosphoethanolamine (n-C18:1) [periplasm] -> 2-Acyl-sn-glycero-3-phosphoethanolamine (n-C18:1) [cytosol]

15. 2-Acyl-sn-glycero-3-phosphoglycerol (n-C12:0) transporter via facilitated diffusion (periplasm)
   2-Acyl-sn-glycero-3-phosphoglycerol (n-C12:0) [periplasm] -> 2-Acyl-sn-glycero-3-phosphoglycerol (n-C12:0) [cytosol]

16. 2-Acyl-sn-glycero-3-phosphoglycerol (n-C14:0) transporter via facilitated diffusion (periplasm)
   2-Acyl-sn-glycero-3-phosphoglycerol (n-C14:0) [periplasm] -> 2-Acyl-sn-glycero-3-phosphoglycerol (n-C14:0) [cytosol]

17. 2-Acyl-sn-glycero-3-phosphoglycerol (n-C14:1) transporter via facilitated diffusion (periplasm)
   2-Acyl-sn-glycero-3-phosphoglycerol (n-C14:1) [periplasm] -> 2-Acyl-sn-glycero-3-phosphoglycerol (n-C14:1) [cytosol]

18. 2-Acyl-sn-glycero-3-phosphoglycerol (n-C16:0) transporter via facilitated diffusion (periplasm)
   2-Acyl-sn-glycero-3-phosphoglycerol (n-C16:0) [periplasm] -> 2-Acyl-sn-glycero-3-phosphoglycerol (n-C16:0) [cytosol]

19. 2-Acyl-sn-glycero-3-phosphoglycerol (n-C16:1) transporter via facilitated diffusion (periplasm)
   2-Acyl-sn-glycero-3-phosphoglycerol (n-C16:1) [periplasm] -> 2-Acyl-sn-glycero-3-phosphoglycerol (n-C16:1) [cytosol]

20. 2-Acyl-sn-glycero-3-phosphoglycerol (n-C18:0) transporter via facilitated diffusion (periplasm)
   2-Acyl-sn-glycero-3-phosphoglycerol (n-C18:0) [periplasm] -> 2-Acyl-sn-glycero-3-phosphoglycerol (n-C18:0) [cytosol]

21. 2-Acyl-sn-glycero-3-phosphoglycerol (n-C18:1) transporter via facilitated diffusion (periplasm)
   2-Acyl-sn-glycero-3-phosphoglycerol (n-C18:1) [periplasm] -> 2-Acyl-sn-glycero-3-phosphoglycerol (n-C18:1) [cytosol]

22. 2 ketogluconate transporter
   2-Dehydro-D-gluconate [periplasm] + H+ [periplasm] -> 2-Dehydro-D-gluconate [cytosol] + H+ [cytosol]

23. H+/Isovalerate symport (periplasm)
   3-Methylbutanoic acid [periplasm] + H+ [periplasm] -> 3-Methylbutanoic acid [cytosol] + H+ [cytosol]

24. 4-hydroxybenzoate transport out via antiporter
   4-Hydroxybenzoate [cytosol] + H+ [periplasm] -> 4-Hydroxybenzoate [periplasm] + H+ [cytosol]
   Genes: k141_194_57

25. 4 Oxopentanoate transport via Na symport
   4 Oxopentanoate [periplasm] + Sodium [periplasm] -> 4 Oxopentanoate [cytosol] + Sodium [cytosol]

26. Acetaldehyde reversible transport (periplasm)
   Acetaldehyde [periplasm] <-> Acetaldehyde [cytosol]
   Genes: none (spontaneous)

27. N-Acetyl-D-glucosamine transport via PEP:Pyr PTS  (periplasm)
   N-Acetyl-D-glucosamine [periplasm] + Phosphoenolpyruvate [cytosol] -> N-Acetyl-D-glucosamine 6-phosphate [cytosol] + Pyruvate [cytosol]
   Genes: k141_95_3

28. Acetate transport out via proton symport (periplasm)
   Acetate [periplasm] + H+ [periplasm] -> Acetate [cytosol] + H+ [cytosol]

29. Adenine transport via proton symport (reversible) (periplasm)
   Adenine [periplasm] + H+ [periplasm] -> Adenine [cytosol] + H+ [cytosol]
   Genes: k141_550_69

30. Adenosine transport in via proton symport (periplasm)
   Adenosine [periplasm] + H+ [periplasm] -> Adenosine [cytosol] + H+ [cytosol]
   Genes: k141_503_22

31. AEP transport via ABC system periplasm
   2-Aminoethylphosphonate [periplasm] + ATP [cytosol] + H2O [cytosol] -> 2-Aminoethylphosphonate [cytosol] + ADP [cytosol] + H+ [cytosol] + Phosphate [cytosol]
   Genes: k141_38_8

32. L-alanine transport via ABC system (periplasm)
   L-Alanine [periplasm] + ATP [cytosol] + H2O [cytosol] -> ADP [cytosol] + L-Alanine [cytosol] + H+ [cytosol] + Phosphate [cytosol]
   Genes: k141_38_10 or (k141_100_103 and k141_38_10)

33. L-alanine transport in via sodium symport (periplasm)
   L-Alanine [periplasm] + Sodium [periplasm] -> L-Alanine [cytosol] + Sodium [cytosol]
   Genes: k141_239_71

34. Ampicilin transport  periplasm
   Ampicillin [periplasm] -> Ampicillin [cytosol]

35. L-arginine transport via ABC system (periplasm), EC 3.6.3.21
   L-Arginine [periplasm] + ATP [cytosol] + H2O [cytosol] -> ADP [cytosol] + L-Arginine [cytosol] + H+ [cytosol] + Phosphate [cytosol]
   Genes: k141_38_8 or k141_446_12 or k141_503_26

36. L-aspartate transport via ABC system (periplasm), EC 3.6.3.21
   L-Aspartate [periplasm] + ATP [cytosol] + H2O [cytosol] -> ADP [cytosol] + L-Aspartate [cytosol] + H+ [cytosol] + Phosphate [cytosol]
   Genes: k141_100_103 or k141_38_8 or k141_446_12

37. L-aspartate uptake via facillitated diffusion
   L-Aspartate [periplasm] <-> L-Aspartate [cytosol]
   Genes: k141_105_257

38. Succinate:aspartate antiporter (periplasm)
   L-Aspartate [periplasm] + Succinate [cytosol] <-> L-Aspartate [cytosol] + Succinate [periplasm]
   Genes: k141_150_61

39. Succinate transport via diffusion in (periplasm)
   Succinate [periplasm] <-> Succinate [cytosol]
   Genes: k141_105_257

40. Succinate:fumarate antiporter (periplasm)
   Fumarate [periplasm] + Succinate [cytosol] <-> Fumarate [cytosol] + Succinate [periplasm]
   Genes: k141_150_61

41. Fumarate transport via diffusion in (periplasm)
   Fumarate [periplasm] <-> Fumarate [cytosol]
   Genes: k141_105_257

42. Succintate transport via proton symport (3 H) (periplasm)
   3 H+ [periplasm] + Succinate [periplasm] -> 3 H+ [cytosol] + Succinate [cytosol]
   Genes: k141_150_61

43. Succinate:malate antiporter (periplasm)
   L-Malate [periplasm] + Succinate [cytosol] <-> L-Malate [cytosol] + Succinate [periplasm]
   Genes: k141_150_61

44. Succinate:D-tartrate antiporter (periplasm)
   Succinate [cytosol] + D-tartrate [periplasm] <-> Succinate [periplasm] + D-tartrate [cytosol]
   Genes: k141_150_61

45. D Tartrate facilitated transport periplasm
   D-tartrate [periplasm] <-> D-tartrate [cytosol]
   Genes: k141_38_28

46. L-asparate transport via proton symport (3 H) (periplasm)
   L-Aspartate [periplasm] + 3 H+ [periplasm] -> L-Aspartate [cytosol] + 3 H+ [cytosol]
   Genes: k141_150_61

47. Butyrate transport via proton symport, reversible (periplasm)
   Butyrate (n-C4:0) [periplasm] + H+ [periplasm] -> Butyrate (n-C4:0) [cytosol] + H+ [cytosol]

48. Benzoate transport in via proton symport (periplasm)
   Benzoate [periplasm] + H+ [periplasm] -> Benzoate [cytosol] + H+ [cytosol]

49. Calcium transport via ABC system (periplasm), EC 3.6.3.8
   ATP [cytosol] + Calcium [periplasm] + H2O [cytosol] -> ADP [cytosol] + Calcium [cytosol] + H+ [cytosol] + Phosphate [cytosol]
   Genes: k141_181_120

50. L-Cysteinylglycine (Cys-Gly) transport via ABC system (periplasm)
   ATP [cytosol] + Cys Gly [periplasm] + H2O [cytosol] -> ADP [cytosol] + Cys Gly [cytosol] + H+ [cytosol] + Phosphate [cytosol]

51. Choline transport via ABC system (periplasm)
   ATP [cytosol] + Choline [periplasm] + H2O [cytosol] -> ADP [cytosol] + Choline [cytosol] + H+ [cytosol] + Phosphate [cytosol]
   Genes: k141_100_43 or (k141_100_43 and k141_100_44)

52. Chloramphenicol transport via diffusion  periplasm to cytosol
   Chloramphenicol [periplasm] -> Chloramphenicol [cytosol]

53. CO2 transporter via diffusion (periplasm)
   CO2 [periplasm] <-> CO2 [cytosol]
   Genes: none (spontaneous)

54. L-carnitine transport via ABC system (periplasm)
   ATP [cytosol] + L-Carnitine [periplasm] + H2O [cytosol] -> ADP [cytosol] + L-Carnitine [cytosol] + H+ [cytosol] + Phosphate [cytosol]
   Genes: k141_100_43 or (k141_100_43 and k141_100_44)

55. Crotonobetaine transport via ABC system (periplasm)
   ATP [cytosol] + Crotonobetaine [periplasm] + H2O [cytosol] -> ADP [cytosol] + Crotonobetaine [cytosol] + H+ [cytosol] + Phosphate [cytosol]
   Genes: k141_100_43 and k141_100_44

56. Cronobetaine outward transport (H+ antiport)
   Crotonobetaine [periplasm] + H+ [periplasm] <-> Crotonobetaine [cytosol] + H+ [cytosol]

57. Copper transport via ABC system (periplasm), EC 3.6.3.4
   ATP [cytosol] + Copper [periplasm] + H2O [cytosol] -> ADP [cytosol] + Copper [cytosol] + H+ [cytosol] + Phosphate [cytosol]
   Genes: k141_105_220 or k141_137_71

58. Cytidine transport in via proton symport (periplasm)
   Cytidine [periplasm] + H+ [periplasm] -> Cytidine [cytosol] + H+ [cytosol]
   Genes: k141_503_22

59. Co transport via diffusion (periplasm to cytosol)
   Carbon monoxide [periplasm] <-> Carbon monoxide [cytosol]
   Genes: none (spontaneous)

60. Deoxyadenosine transport in via proton symport (periplasm)
   Deoxyadenosine [periplasm] + H+ [periplasm] -> Deoxyadenosine [cytosol] + H+ [cytosol]
   Genes: k141_503_22

61. D-alanine transport via ABC peptide transporter
   D-Alanine [periplasm] + ATP [cytosol] + H2O [cytosol] -> ADP [cytosol] + D-Alanine [cytosol] + H+ [cytosol] + Phosphate [cytosol]
   Genes: k141_239_19

62. Deoxycytidine transport in via proton symport (periplasm)
   Deoxycytidine [periplasm] + H+ [periplasm] -> Deoxycytidine [cytosol] + H+ [cytosol]
   Genes: k141_503_22

63. Deoxyguanosine transport in via proton symport (periplasm)
   Deoxyguanosine [periplasm] + H+ [periplasm] -> Deoxyguanosine [cytosol] + H+ [cytosol]
   Genes: k141_503_22

64. Deoxyinosine transport in via proton symport (periplasm)
   Deoxyinosine [periplasm] + H+ [periplasm] -> Deoxyinosine [cytosol] + H+ [cytosol]
   Genes: k141_503_22

65. Deoxy D ribose transport via proton symport periplasm
   Deoxyribose [periplasm] + H+ [periplasm] -> Deoxyribose [cytosol] + H+ [cytosol]
   Genes: k141_345_31

66. Deoxyuridine transport in via proton symport (periplasm)
   Deoxyuridine [periplasm] + H+ [periplasm] -> Deoxyuridine [cytosol] + H+ [cytosol]
   Genes: k141_503_22

67. 1-deoxy-d-xyluose transport
   1-deoxy-D-xylulose [periplasm] + H+ [periplasm] -> 1-deoxy-D-xylulose [cytosol] + H+ [cytosol]

68. D-lactate transport via proton symport (periplasm)
   H+ [periplasm] + D-Lactate [periplasm] -> H+ [cytosol] + D-Lactate [cytosol]
   Genes: k141_556_18

69. Ethanolamine transport in via proton symport
   Ethanolamine [periplasm] + H+ [periplasm] -> Ethanolamine [cytosol] + H+ [cytosol]
   Genes: k141_364_180

70. Ethanol reversible transport via diffusion (periplasm)
   Ethanol [periplasm] <-> Ethanol [cytosol]
   Genes: none (spontaneous)

71. Fatty-acid--CoA ligase (pentanoate / valerate transport via vectoral Co-A coupling)
   ATP [cytosol] + CoA [cytosol] + H+ [periplasm] + Pentanoate [periplasm] -> AMP [cytosol] + H+ [cytosol] + Diphosphate [cytosol] + Pentanoyl-CoA [cytosol]
   Genes: k141_247_7 or k141_556_10

72. Formaldehyde transport via diffusion (periplasm)
   Formaldehyde [periplasm] <-> Formaldehyde [cytosol]
   Genes: none (spontaneous)

73. Iron (III) transport via ABC system (GTP) (periplasm)
   Iron (Fe3+) [periplasm] + GTP [cytosol] + H2O [cytosol] -> Iron (Fe3+) [cytosol] + GDP [cytosol] + H+ [cytosol] + Phosphate [cytosol]
   Genes: k141_491_71

74. Enterochelin transport2 via ABC system periplasm
   ATP [cytosol] + Enterochelin [cytosol] + H2O [cytosol] -> ADP [cytosol] + Enterochelin [periplasm] + H+ [cytosol] + Phosphate [cytosol]
   Genes: k141_105_186

75. Fructose transport via PEP:Pyr PTS (f6p generating) (periplasm)
   D-Fructose [periplasm] + Phosphoenolpyruvate [cytosol] -> D-Fructose 6-phosphate [cytosol] + Pyruvate [cytosol]
   Genes: k141_95_3

76. D-fructose transport via PEP:Pyr PTS (periplasm)
   D-Fructose [periplasm] + Phosphoenolpyruvate [cytosol] -> D-Fructose 1-phosphate [cytosol] + Pyruvate [cytosol]
   Genes: k141_95_3

77. L-fucose transport via proton symport (periplasm)
   L-Fucose [periplasm] + H+ [periplasm] -> L-Fucose [cytosol] + H+ [cytosol]
   Genes: k141_458_11

78. Fumarate transport via proton symport (3 H) (periplasm)
   Fumarate [periplasm] + 3 H+ [periplasm] -> Fumarate [cytosol] + 3 H+ [cytosol]
   Genes: k141_150_61

79. D-galactarte transport via proton symport, reversible (periplasm)
   D-Galactarate [periplasm] + H+ [periplasm] -> D-Galactarate [cytosol] + H+ [cytosol]
   Genes: k141_36_3

80. D-galactose transport via ABC system (periplasm), EC 3.6.3.17
   ATP [cytosol] + D-Galactose [periplasm] + H2O [cytosol] -> ADP [cytosol] + D-Galactose [cytosol] + H+ [cytosol] + Phosphate [cytosol]
   Genes: k141_511_11

81. D-glucose transport via ABC system (periplasm), EC 3.6.3.17
   ATP [cytosol] + D-Glucose [periplasm] + H2O [cytosol] -> ADP [cytosol] + D-Glucose [cytosol] + H+ [cytosol] + Phosphate [cytosol]
   Genes: k141_503_26 or k141_511_11

82. D-glucose transport via PEP:Pyr PTS (periplasm)
   D-Glucose [periplasm] + Phosphoenolpyruvate [cytosol] -> D-Glucose 6-phosphate [cytosol] + Pyruvate [cytosol]
   Genes: k141_95_3

83. D-glucose transport in via proton symport (periplasm)
   D-Glucose [periplasm] + H+ [periplasm] -> D-Glucose [cytosol] + H+ [cytosol]
   Genes: k141_36_47

84. L-glutamine transport via ABC system (periplasm), EC 3.6.3.21
   ATP [cytosol] + L-Glutamine [periplasm] + H2O [cytosol] -> ADP [cytosol] + L-Glutamine [cytosol] + H+ [cytosol] + Phosphate [cytosol]
   Genes: k141_361_11 or k141_446_12

85. 4-aminobutyrate/glutamate antiport (periplasm)
   4-Aminobutanoate [cytosol] + L-Glutamate [periplasm] <-> 4-Aminobutanoate [periplasm] + L-Glutamate [cytosol]
   Genes: k141_446_57

86. L-glutamate transport via ABC system (periplasm), EC 3.6.3.21
   ATP [cytosol] + L-Glutamate [periplasm] + H2O [cytosol] -> ADP [cytosol] + L-Glutamate [cytosol] + H+ [cytosol] + Phosphate [cytosol]
   Genes: k141_100_103 or k141_38_8 or k141_446_12

87. Glycolate transport via proton symport, reversible (periplasm)
   Glycolate [periplasm] + H+ [periplasm] -> Glycolate [cytosol] + H+ [cytosol]
   Genes: k141_556_18

88. Glycerol transport via channel (periplasm)
   Glycerol [cytosol] <-> Glycerol [periplasm]
   Genes: none (spontaneous)

89. Guanosine transport in via proton symport (periplasm)
   Guanosine [periplasm] + H+ [periplasm] -> Guanosine [cytosol] + H+ [cytosol]
   Genes: k141_503_22

90. Glutathione export via ABC system (cytoplasm to periplasm)
   ATP [cytosol] + Reduced glutathione [cytosol] + H2O [cytosol] -> ADP [cytosol] + Reduced glutathione [periplasm] + H+ [cytosol] + Phosphate [cytosol]
   Genes: k141_105_186 or k141_41_61 or (k141_105_186 and k141_41_61) or (k141_391_21 and k141_41_61)

91. Guanine transport in via proton symport (periplasm)
   Guanine [periplasm] + H+ [periplasm] -> Guanine [cytosol] + H+ [cytosol]
   Genes: k141_550_69

92. Guanine transport via diffusion (periplasm)
   Guanine [periplasm] <-> Guanine [cytosol]
   Genes: k141_550_69

93. H2O transport via diffusion (periplasm)
   H2O [periplasm] <-> H2O [cytosol]
   Genes: none (spontaneous)

94. Hydrogen transport diffusion (periplasm)
   Hydrogen [periplasm] <-> Hydrogen [cytosol]
   Genes: none (spontaneous)

95. Mercury  Hg2  transport via diffusion  periplasm to cytoplasm
   Mercury charged 2 [periplasm] -> Mercury charged 2 [cytosol]

96. L-histidine transport via ABC system (periplasm), EC 3.6.3.21
   ATP [cytosol] + H2O [cytosol] + L-Histidine [periplasm] -> ADP [cytosol] + H+ [cytosol] + L-Histidine [cytosol] + Phosphate [cytosol]
   Genes: k141_38_10 or k141_38_8

97. L-isoleucine transport via ABC system (periplasm)
   ATP [cytosol] + H2O [cytosol] + L-Isoleucine [periplasm] -> ADP [cytosol] + H+ [cytosol] + L-Isoleucine [cytosol] + Phosphate [cytosol]
   Genes: k141_239_19 or k141_38_10 or k141_38_8 or (k141_100_103 and k141_38_10) or (k141_38_10 and k141_446_134)

98. Indole transport via proton symport, irreversible (periplasm)
   H+ [periplasm] + Indole [periplasm] -> H+ [cytosol] + Indole [cytosol]
   Genes: k141_45_24 or (k141_332_11 and k141_45_24)

99. Indole transport via proton symport, reversible (periplasm)
   H+ [periplasm] + Indole [periplasm] -> H+ [cytosol] + Indole [cytosol]
   Genes: k141_244_1

100. L-alanyl-L-glutamate transport in via proton symport (periplasm)
   L-alanine-L-glutamate [periplasm] + H+ [periplasm] -> L-alanine-L-glutamate [cytosol] + H+ [cytosol]

101. L-leucine transport via ABC system (periplasm)
   ATP [cytosol] + H2O [cytosol] + L-Leucine [periplasm] -> ADP [cytosol] + H+ [cytosol] + L-Leucine [cytosol] + Phosphate [cytosol]
   Genes: k141_239_19 or k141_38_10 or k141_38_8 or (k141_100_103 and k141_38_10) or (k141_38_10 and k141_446_134)

102. L-Lyxose transport via proton symport (periplasm)
   H+ [periplasm] + L-Lyxose [periplasm] -> H+ [cytosol] + L-Lyxose [cytosol]
   Genes: k141_247_31

103. L-lactate reversible transport via proton symport (periplasm)
   H+ [periplasm] + L-Lactate [periplasm] -> H+ [cytosol] + L-Lactate [cytosol]
   Genes: k141_556_18

104. Maltose transport via PEP:Pyr PTS (periplasm)
   Maltose [periplasm] + Phosphoenolpyruvate [cytosol] -> Maltose 6'-phosphate [cytosol] + Pyruvate [cytosol]
   Genes: k141_95_3

105. Malate transport via proton symport (3 H) (periplasm)
   3 H+ [periplasm] + L-Malate [periplasm] -> 3 H+ [cytosol] + L-Malate [cytosol]
   Genes: k141_150_61

106. D-mannose transport via PEP:Pyr PTS (periplasm)
   D-Mannose [periplasm] + Phosphoenolpyruvate [cytosol] -> D-Mannose 6-phosphate [cytosol] + Pyruvate [cytosol]
   Genes: k141_95_3

107. Melibiose transport in via symport (periplasm)
   H+ [periplasm] + Melibiose [periplasm] -> H+ [cytosol] + Melibiose [cytosol]
   Genes: k141_375_86

108. Methanol reversible transport via diffusion (periplasm)
   Methanol [periplasm] <-> Methanol [cytosol]
   Genes: none (spontaneous)

109. 1-O-methyl-Beta-D-glucuronate transport via proton symport (periplasm)
   H+ [periplasm] + 1-O-methyl-Beta-D-glucuronate [periplasm] -> H+ [cytosol] + 1-O-methyl-Beta-D-glucuronate [cytosol]
   Genes: k141_375_86

110. L-methionine transport via ABC system (periplasm)
   ATP [cytosol] + H2O [cytosol] + L-Methionine [periplasm] -> ADP [cytosol] + H+ [cytosol] + L-Methionine [cytosol] + Phosphate [cytosol]
   Genes: k141_185_23 or k141_350_10 or k141_361_20 or k141_38_8 or (k141_350_10 and k141_48_14) or (k141_350_10 and k141_48_15) or (k141_361_20 and k141_48_14)

111. Magnesium transport in via proton symport (periplasm)
   H+ [periplasm] + Magnesium [periplasm] -> H+ [cytosol] + Magnesium [cytosol]
   Genes: k141_556_28

112. Methanesulfonate transport via ABC system (periplasm)
   ATP [cytosol] + H2O [cytosol] + Methanesulfonate [periplasm] -> ADP [cytosol] + H+ [cytosol] + Methanesulfonate [cytosol] + Phosphate [cytosol]
   Genes: k141_150_57

113. Passive diffusion
   M-Xylene [periplasm] <-> M-Xylene [cytosol]

114. Nitrogen exchange, diffusion (periplasm)
   Nitrogen [periplasm] <-> Nitrogen [cytosol]

115. Ammonia transport out via proton antiport
   H+ [periplasm] + Ammonium [cytosol] -> H+ [cytosol] + Ammonium [periplasm]
   Genes: k141_150_17

116. Nitrate transport via ABC system (periplasm), EC 3.6.3.26
   ATP [cytosol] + H2O [cytosol] + Nitrate [periplasm] -> ADP [cytosol] + H+ [cytosol] + Nitrate [cytosol] + Phosphate [cytosol]
   Genes: k141_239_40 or k141_306_95

117. Ornithine transport via ABC system (periplasm), EC 3.6.3.21
   ATP [cytosol] + H2O [cytosol] + Ornithine [periplasm] -> ADP [cytosol] + H+ [cytosol] + Ornithine [cytosol] + Phosphate [cytosol]
   Genes: k141_345_42 or k141_503_26

118. Phosphatidate transport via ABC system (n-C12:0, periplasm)
   ATP [cytosol] + H2O [cytosol] + 1,2-didodecanoyl-sn-glycerol 3-phosphate [cytosol] -> ADP [cytosol] + H+ [cytosol] + 1,2-didodecanoyl-sn-glycerol 3-phosphate [periplasm] + Phosphate [cytosol]
   Genes: k141_105_186

119. Phosphatidate transport via ABC system (n-C14:0, periplasm)
   ATP [cytosol] + H2O [cytosol] + 1,2-ditetradecanoyl-sn-glycerol 3-phosphate [cytosol] -> ADP [cytosol] + H+ [cytosol] + 1,2-ditetradecanoyl-sn-glycerol 3-phosphate [periplasm] + Phosphate [cytosol]
   Genes: k141_105_186

120. Phosphatidate transport via ABC system (n-C14:1, periplasm)
   ATP [cytosol] + H2O [cytosol] + 1,2-ditetradec-7-enoyl-sn-glycerol 3-phosphate [cytosol] -> ADP [cytosol] + H+ [cytosol] + 1,2-ditetradec-7-enoyl-sn-glycerol 3-phosphate [periplasm] + Phosphate [cytosol]
   Genes: k141_105_186

Subsystem: Transport, Inner Membrane